2702.191 (emmamglass/Gardnerella_Pangenome): D-Glutamine and D-glutamate metabolism
Organism: Gardnerella vaginalis
3 reactions and 4 genes.
The model file names no subsystems; reactions are grouped by the subsystem or pathway that their identifiers have in BiGG, VMH, KEGG or MetaCyc, so a group may be only a fragment of its pathway.
Gene identifiers with a prefix, such as gvg:HMPREF0421_20475, appear to be sequence matches in KEGG and can belong to other species.

1. UDP-N-acetylmuramate:L-alanine ligase (ADP-forming), EC 6.3.2.8
   UDP-MurNAc + ATP + L-Alanine → ADP + Phosphate + H+ + UDP-N-acetylmuramoyl-L-alanine  (cytosol)
   Genes: gvg:HMPREF0421_20475

2. UDP-N-acetylmuramoyl-L-alanine:D-glutamate ligase(ADP-forming), EC 6.3.2.9
   UDP-N-acetylmuramoyl-L-alanine + ATP + D-Glutamate → UDP-N-acetylmuramoyl-L-alanyl-D-glutamate + ADP + Phosphate + H+  (cytosol)
   Genes: teh:GKE56_06805 or gvg:HMPREF0421_20472

3. Glutamate Racemase, EC 5.1.1.3
   L-Glutamate ⇌ D-Glutamate  (cytosol)
   Genes: gvg:HMPREF0421_20490